# Cardiolipin Biosynthesis CL(22:5(7Z,10Z,13Z,16Z,19Z)/18:4(6Z,9Z,12Z,15Z)/22:5(4Z,7Z,10Z,13Z,16Z)/18:4(6Z,9Z,12Z,15Z)) (SMP0709116)

Organism: Rattus norvegicus
Category: Metabolite Pathway / Metabolic

## Summary
Cardiolipin (CL) is an important component of the inner mitochondrial membrane where it constitutes about 20% of the total lipid composition. It is essential for the optimal function of numerous enzymes that are involved in mitochondrial energy metabolism (Wikipedia). Cardiolipin biosynthesis occurs mainly in the mitochondria, but there also exists an alternative synthesis route for CDP-diacylglycerol that takes place in the endoplasmic reticulum. This second route may supplement this pathway. All membrane-localized enzymes are coloured dark green in the image. First, dihydroxyacetone phosphate (or glycerone phosphate) from glycolysis is used by the cytosolic enzyme glycerol-3-phosphate dehydrogenase [NAD(+)] to synthesize sn-glycerol 3-phosphate. Second, the mitochondrial outer membrane enzyme glycerol-3-phosphate acyltransferase esterifies an acyl-group to the sn-1 position of sn-glycerol 3-phosphate to form 1-acyl-sn-glycerol 3-phosphate (lysophosphatidic acid or LPA). Third, the enzyme 1-acyl-sn-glycerol-3-phosphate acyltransferase converts LPA into phosphatidic acid (PA or 1,2-diacyl-sn-glycerol 3-phosphate) by esterifying an acyl-group to the sn-2 position of the glycerol backbone. PA is then transferred to the inner mitochondrial membrane to continue cardiolipin synthesis. Fourth, magnesium-dependent phosphatidate cytidylyltransferase catalyzes the conversion of PA into CDP-diacylglycerol. Fifth, CDP-diacylglycerol--glycerol-3-phosphate 3-phosphatidyltransferase synthesizes phosphatidylglycerophosphate (PGP). Sixth, phosphatidylglycerophosphatase and protein-tyrosine phosphatase dephosphorylates PGP to form phosphatidylglycerol (PG). Last, cardiolipin synthase catalyzes the synthesis of cardiolipin by transferring a phosphatidyl group from a second CDP-diacylglycerol to PG. It requires a divalent metal cation cofactor.

## References
PMID 15057822, PMID 22673903, PMID 15489334, PMID 15632090